A KEGG organism pathway
Organism: Sulfuracidifex tepidarius (Prokaryotes > Archaea > Thermoproteota > Sulfuracidifex)
Genes are placed on KEGG's reference pathway by orthology. The organism may not use every step.

[Reaction sequence 1]
1) D-Fructose 6-phosphate => D-Glucosamine 6-phosphate. L-Glutamine + D-Fructose 6-phosphate <=> L-Glutamate + D-Glucosamine 6-phosphate (R00768, EC 2.6.1.16). Catalysed by glutamine---fructose-6-phosphate transaminase (isomerizing): IC006_1482.
2) D-Glucosamine 6-phosphate <=> D-Galactosamine 6-phosphate (R12220, EC 5.1.3.42). Catalysed by D-glucosamine-6-phosphate 4-epimerase: IC006_2713.
3) D-Galactosamine 6-phosphate <=> alpha-D-Galactosamine 1-phosphate (R12221, EC 5.4.2.13). Catalysed by phosphogalactosamine/phosphoglucosamine mutase: IC006_1848.
4) alpha-D-Galactosamine 1-phosphate => N-Acetyl-alpha-D-galactosamine 1-phosphate. Acetyl-CoA + alpha-D-Galactosamine 1-phosphate <=> CoA + N-Acetyl-alpha-D-galactosamine 1-phosphate (R12242, EC 2.3.1.276). Catalysed by UDP-N-acetylglucosamine diphosphorylase / glucose-1-phosphate thymidylyltransferase / UDP-N-acetylgalactosamine diphosphorylase / glucosamine-1-phosphate N-acetyltransferase / galactosamine-1-phosphate N-acetyltransferase: IC006_1737.
5) N-Acetyl-alpha-D-galactosamine 1-phosphate => UDP-N-acetyl-D-galactosamine. UTP + N-Acetyl-alpha-D-galactosamine 1-phosphate <=> Diphosphate + UDP-N-acetyl-D-galactosamine (R10183, EC 2.7.7.83). Catalysed by UDP-N-acetylglucosamine diphosphorylase / glucose-1-phosphate thymidylyltransferase / UDP-N-acetylgalactosamine diphosphorylase / glucosamine-1-phosphate N-acetyltransferase / galactosamine-1-phosphate N-acetyltransferase: IC006_1737.

[Reaction sequence 2]
1) D-Glucose 1-phosphate => dTDP-glucose. dTTP + D-Glucose 1-phosphate <=> Diphosphate + dTDP-glucose (R02328, EC 2.7.7.24). Catalysed by glucose-1-phosphate thymidylyltransferase: IC006_1481, IC006_2224; UDP-N-acetylglucosamine diphosphorylase / glucose-1-phosphate thymidylyltransferase / UDP-N-acetylgalactosamine diphosphorylase / glucosamine-1-phosphate N-acetyltransferase / galactosamine-1-phosphate N-acetyltransferase: IC006_1737.
2) dTDP-glucose => dTDP-4-oxo-6-deoxy-D-glucose. dTDP-glucose <=> dTDP-4-oxo-6-deoxy-D-glucose + H2O (R06513, EC 4.2.1.46). Catalysed by dTDP-glucose 4,6-dehydratase: IC006_2830.
3) dTDP-4-oxo-6-deoxy-D-glucose <=> dTDP-4-dehydro-beta-L-rhamnose (R06514, EC 5.1.3.13). Catalysed by dTDP-4-dehydrorhamnose 3,5-epimerase: IC006_1668.
4) dTDP-4-dehydro-beta-L-rhamnose => dTDP-L-rhamnose. dTDP-L-rhamnose + NADP+ <=> dTDP-4-dehydro-beta-L-rhamnose + NADPH + H+ (R02777, EC 1.1.1.133). Catalysed by dTDP-4-dehydrorhamnose reductase: IC006_0063, IC006_1669.

[Reaction sequence 3]
1) D-Fructose 6-phosphate => D-Glucosamine 6-phosphate. Reaction R00768 (IC006_1482), as in step 1 of reaction sequence 1.
2) D-Glucosamine 6-phosphate => alpha-D-Glucosamine 1-phosphate. alpha-D-Glucosamine 1-phosphate <=> D-Glucosamine 6-phosphate (R02060, EC 5.4.2.10). Catalysed by phosphogalactosamine/phosphoglucosamine mutase: IC006_1848.
3) alpha-D-Glucosamine 1-phosphate => N-Acetyl-alpha-D-glucosamine 1-phosphate. Acetyl-CoA + alpha-D-Glucosamine 1-phosphate <=> CoA + N-Acetyl-alpha-D-glucosamine 1-phosphate (R05332, EC 2.3.1.157). Catalysed by UDP-N-acetylglucosamine diphosphorylase / glucose-1-phosphate thymidylyltransferase / UDP-N-acetylgalactosamine diphosphorylase / glucosamine-1-phosphate N-acetyltransferase / galactosamine-1-phosphate N-acetyltransferase: IC006_1737.
4) N-Acetyl-alpha-D-glucosamine 1-phosphate => UDP-N-acetyl-alpha-D-glucosamine. UTP + N-Acetyl-alpha-D-glucosamine 1-phosphate <=> Diphosphate + UDP-N-acetyl-alpha-D-glucosamine (R00416, EC 2.7.7.23). Catalysed by UDP-N-acetylglucosamine diphosphorylase / glucose-1-phosphate thymidylyltransferase / UDP-N-acetylgalactosamine diphosphorylase / glucosamine-1-phosphate N-acetyltransferase / galactosamine-1-phosphate N-acetyltransferase: IC006_1737.

[Reaction sequence 4]
1) D-Fructose 6-phosphate <=> D-Mannose 6-phosphate. D-Mannose 6-phosphate <=> D-Fructose 6-phosphate (R00772, EC 5.3.1.8). Catalysed by glucose/mannose-6-phosphate isomerase: IC006_2713.
2) D-Mannose 6-phosphate <=> D-Mannose 1-phosphate (R01818, EC 5.4.2.8). Catalysed by phosphomannomutase / phosphoglucomutase: IC006_1848.
3) D-Mannose 1-phosphate => GDP-mannose. GTP + D-Mannose 1-phosphate <=> Diphosphate + GDP-mannose (R00885, EC 2.7.7.13). Catalysed by mannose-1-phosphate guanylyltransferase: IC006_1580.

[Reaction sequence 5 (genes listed for only part of it)]
1) alpha-D-Glucose => alpha-D-Glucose 6-phosphate. Reaction R01786 or R02189. No gene is listed for this step.
2) alpha-D-Glucose 6-phosphate => D-Glucose 1-phosphate. D-Glucose 1-phosphate <=> alpha-D-Glucose 6-phosphate (R00959, EC 5.4.2.2). Catalysed by phosphomannomutase / phosphoglucomutase: IC006_1848.
3) D-Glucose 1-phosphate => UDP-glucose. UTP + D-Glucose 1-phosphate <=> Diphosphate + UDP-glucose (R00289, EC 2.7.7.9). Catalysed by UTP--glucose-1-phosphate uridylyltransferase: IC006_2200.

[Reaction sequence 6 (genes listed for only part of it)]
1) UDP-glucose => UDP-glucuronate. UDP-glucose + H2O + 2 NAD+ <=> UDP-glucuronate + 2 NADH + 2 H+ (R00286, EC 1.1.1.22). Catalysed by UDPglucose 6-dehydrogenase: IC006_2201.
2) UDP-glucuronate => UDP-D-xylose. UDP-glucuronate <=> UDP-D-xylose + CO2 (R01384, EC 4.1.1.35). Catalysed by UDP-glucuronate decarboxylase: IC006_2202.
3) UDP-D-xylose <=> UDP-L-arabinose. Reaction R01473. No gene is listed for this step.

[Further reactions]
- UDP-glucose <=> UDP-alpha-D-galactose (R00291, EC 5.1.3.2). Catalysed by UDP-glucose 4-epimerase: IC006_1274.
- alpha-D-Glucose 6-phosphate <=> D-Fructose 6-phosphate (R13199, EC 5.3.1.9). Catalysed by glucose/mannose-6-phosphate isomerase: IC006_2713.
- UDP-glucose => UDP-6-sulfoquinovose. UDP-glucose + Sulfite <=> UDP-6-sulfoquinovose + H2O (R05775, EC 3.13.1.1). Catalysed by UDP-sulfoquinovose synthase: IC006_0360.

This pathway is Biosynthesis of nucleotide sugars - Sulfuracidifex tepidarius.
KEGG pathway step01250
Class: Pathway map

[Modules complete in this genome]
- dTDP-L-Rha biosynthesis, Glc-1P => dTDP-L-Rha (M00793)
- UDP-GlcNAc biosynthesis, prokaryotes, Fru-6P => UDP-GlcNAc (M00909)
- UDP-GalNAc biosynthesis, Fru-6P => UDP-GalNAc (M01002)
- GDP-Man biosynthesis, Fru-6P => GDP-Man (M01000)
